# Bacterial secretion system - Klebsiella michiganensis HKOPL1
KEGG pathway koy03070
Organism: Klebsiella michiganensis HKOPL1 (Prokaryotes > Bacteria > Enterobacteria > Klebsiella)
The steps and any description are KEGG's general ones. This genome's genes are matched to them by orthology.
Class: Environmental Information Processing > Membrane transport

## Genes
tolC (J415_06785): outer membrane channel protein [K12340]
J415_23980: General secretion pathway protein D [K02453]
J415_26400: pullulanase secretion envelope protein PulD [K02453]
J415_24025: putative type II secretion protein etpO [K02465]
J415_26380: pullulanase-specific type II secretion system outer membrane lipoprotein [K02465]
J415_23985: General secretion pathway protein C [K02452]
J415_26395: pullulanase-specific type II secretion system component C [K02452]
J415_23970: General secretion pathway protein F [K02455]
J415_26410: pullulanase F protein [K02455]
J415_23965: General secretion pathway protein G [K02456]
J415_26415: General secretion pathway protein G [K02456]
J415_23960: General secretion pathway protein H [K02457]
J415_26420: general secretion pathway protein H [K02457]
J415_23955: General secretion pathway protein I [K02458]
J415_26425: general secretion pathway protein I [K02458]
J415_23950: general secretion pathway protein J [K02459]
J415_26430: general secretion pathway protein J [K02459]
J415_23945: General secretion pathway protein K [K02460]
J415_26435: General secretion pathway protein K [K02460]
J415_23940: General secretion pathway protein L [K02461]
J415_26440: general secretion pathway protein L [K02461]
J415_23935: general secretion pathway M protein [K02462]
J415_26445: pullulanase secretion protein PulM [K02462]
J415_23975: general secretory pathway protein E [K02454; EC 7.4.2.8]
J415_26405: pullulanase secretion protein PulE [K02454; EC 7.4.2.8]
J415_23925: Leader peptidase (Prepilin peptidase) [K02464; EC 3.4.23.43, 2.1.1.-]
J415_26455: pullulanase-specific type II secretion system type 4 prepilin peptidase [K02464; EC 3.4.23.43, 2.1.1.-]
secD (J415_25050): preprotein translocase subunit SecD [K03072]
secF (J415_25045): preprotein translocase subunit SecF [K03074]
secE (J415_01865): preprotein translocase subunit SecE [K03073]
secG (J415_06080): preprotein translocase subunit SecG [K03075]
secY (J415_05485): preprotein translocase subunit SecY [K03076]
yajC (J415_25055): preprotein translocase subunit YajC [K03210]
J415_03145: membrane protein insertase [K03217]
J415_26745: preprotein translocase subunit SecA [K03070; EC 7.4.2.8]
J415_26750: SecA regulator SecM [K13301]
J415_04860: signal recognition particle-docking protein FtsY [K03110]
J415_03945: preprotein translocase subunit SecB [K03071]
J415_09715: signal recognition particle protein [K03106; EC 3.6.5.4]
tatA (J415_01955): twin arginine translocase protein A [K03116]
J415_01950: sec-independent translocase [K03117]
J415_01945: twin-arginine protein translocation system subunit TatC [K03118]
tatE (J415_23350): twin arginine translocase protein E [K03425]
J415_13045: transglycosylase [K03194]
J415_13040: TrbC/VIRB2 family protein [K03197]
J415_13030: putative conjugal transfer protein [K03200]
J415_13035: putative conjugal transfer protein [K03199; EC 7.4.2.8]
J415_00525: VgrG family T6SS protein Cts2G [K11904]
J415_18820: hypothetical protein [K11904]
J415_00530: hypothetical protein [K11903]
J415_16735: type VI secretion system effector [K11903]
J415_11620: hypothetical protein [K11906]
J415_15170: hypothetical protein [K11906]
J415_18770: type VI secretion system protein VasD [K11906]
J415_15155: type VI secretion system protein ImpL [K11891]
J415_18785: type VI secretion system protein ImpL [K11891]
